Carbon metabolism - Micromonospora endophytica
KEGG pathway meno01200
Organism: Micromonospora endophytica (Prokaryotes > Bacteria > Actinomycetota > Micromonospora)
Derived from the reference map by orthology, which does not show that the pathway is active here.
Only part of this genome's gene assignments is listed here.
Class: Pathway map

Carbon metabolism is the most basic aspect of life. This map presents an overall view of central carbon metabolism, where the number of carbons is shown for each compound denoted by a circle, excluding a cofactor (CoA, CoM, THF, or THMPT) that is replaced by an asterisk. The map contains carbon utilization pathways of glycolysis (map00010), pentose phosphate pathway (map00030), and citrate cycle (map00020), and six known carbon fixation pathways (map00710 and map00720) as well as some pathways of methane metabolism (map00680). The six carbon fixation pathways are: (1) reductive pentose phosphate cycle (Calvin cycle) in plants and cyanobacteria that perform oxygenic photosynthesis, (2) reductive citrate cycle in photosynthetic green sulfur bacteria and some chemolithoautotrophs, (3) 3-hydroxypropionate bi-cycle in photosynthetic green nonsulfur bacteria, two variants of 4-hydroxybutyrate pathways in Crenarchaeota called (4) hydroxypropionate-hydroxybutyrate cycle and (5) dicarboxylate-hydroxybutyrate cycle, and (6) reductive acetyl-CoA pathway in methanogenic bacteria.

## Pentose phosphate pathway (Pentose phosphate cycle) (module M00004, complete in this genome)
1. beta-D-Glucose 6-phosphate => D-Glucono-1,5-lactone 6-phosphate. beta-D-Glucose 6-phosphate + NADP+ <=> D-Glucono-1,5-lactone 6-phosphate + NADPH + H+ (R02736, EC 1.1.1.363, 1.1.1.49). Catalysed by glucose-6-phosphate 1-dehydrogenase: zwf_1 (Jiend_02250), zwf_2 (Jiend_47450). Alternatively: beta-D-Glucose 6-phosphate + NAD+ <=> D-Glucono-1,5-lactone 6-phosphate + NADH + H+ (R10907, EC 1.1.1.363). Catalysed by glucose-6-phosphate 1-dehydrogenase: zwf_1, zwf_2.
2. D-Glucono-1,5-lactone 6-phosphate => 6-Phospho-D-gluconate. D-Glucono-1,5-lactone 6-phosphate + H2O <=> 6-Phospho-D-gluconate (R02035, EC 3.1.1.31). Catalysed by 6-phosphogluconolactonase: pgl (Jiend_47430); 6-phosphogluconolactonase: Jiend_40090.
3. 6-Phospho-D-gluconate => D-Ribulose 5-phosphate. 6-Phospho-D-gluconate + NADP+ <=> D-Ribulose 5-phosphate + CO2 + NADPH + H+ (R01528, EC 1.1.1.44). Catalysed by 6-phosphogluconate dehydrogenase: gnD (Jiend_28380), gnd (Jiend_42360). Alternatively: 6-Phospho-D-gluconate + NAD+ <=> D-Ribulose 5-phosphate + CO2 + NADH + H+ (R10221, EC 1.1.1.343). Catalysed by 6-phosphogluconate dehydrogenase: gnD, gnd.
4. D-Ribulose 5-phosphate <=> D-Xylulose 5-phosphate (R01529, EC 5.1.3.1). Catalysed by ribulose-phosphate 3-epimerase: rpe (Jiend_05730).
5. From the product of step 3: D-Ribulose 5-phosphate <=> D-Ribose 5-phosphate. D-Ribose 5-phosphate <=> D-Ribulose 5-phosphate (R01056, EC 5.3.1.6). Catalysed by ribose 5-phosphate isomerase B: Jiend_41130.
6. D-Ribose 5-phosphate + D-Xylulose 5-phosphate <=> Sedoheptulose 7-phosphate + D-Glyceraldehyde 3-phosphate. Sedoheptulose 7-phosphate + D-Glyceraldehyde 3-phosphate <=> D-Ribose 5-phosphate + D-Xylulose 5-phosphate (R01641, EC 2.2.1.1). Catalysed by transketolase: Jiend_29830, Jiend_29840, Jiend_43010, Jiend_43020, tktA (Jiend_47480), tkt1A (Jiend_51370), tkt1B (Jiend_51380).
7. Sedoheptulose 7-phosphate + D-Glyceraldehyde 3-phosphate <=> D-Erythrose 4-phosphate + D-Fructose 6-phosphate (R08575, EC 2.2.1.2). Catalysed by transaldolase: talA (Jiend_47470).
8. D-Erythrose 4-phosphate + D-Xylulose 5-phosphate <=> D-Fructose 6-phosphate + D-Glyceraldehyde 3-phosphate. D-Fructose 6-phosphate + D-Glyceraldehyde 3-phosphate <=> D-Erythrose 4-phosphate + D-Xylulose 5-phosphate (R01067, EC 2.2.1.1). Catalysed by transketolase: Jiend_29830, Jiend_29840, Jiend_43010, Jiend_43020, tktA, tkt1A, tkt1B.
9. D-Fructose 6-phosphate <=> alpha-D-Glucose 6-phosphate. alpha-D-Glucose 6-phosphate <=> D-Fructose 6-phosphate (R13199, EC 5.3.1.9). Catalysed by glucose-6-phosphate isomerase: pgi_1 (Jiend_02260), pgi_2 (Jiend_47460); glucose/mannose-6-phosphate isomerase: Jiend_18660.
10. alpha-D-Glucose 6-phosphate <=> beta-D-Glucose 6-phosphate (R02739, EC 5.3.1.9). Catalysed by glucose-6-phosphate isomerase: pgi_1, pgi_2; glucose/mannose-6-phosphate isomerase: Jiend_18660.

## Citrate cycle (TCA cycle, Krebs cycle) (module M00009, complete in this genome)
1. Acetyl-CoA + Oxaloacetate <=> Citrate. Citrate + CoA <=> Acetyl-CoA + H2O + Oxaloacetate (R00351, EC 2.3.3.1). Catalysed by citrate synthase: gltA (Jiend_00500), Jiend_23200.
2. Citrate => Isocitrate. Citrate <=> cis-Aconitate + H2O (R01325, EC 4.2.1.3). Catalysed by aconitate hydratase: acnA (Jiend_47960). Then: Isocitrate <=> cis-Aconitate + H2O (R01900, EC 4.2.1.3). Catalysed by aconitate hydratase: acnA. Alternatively: Citrate <=> Isocitrate (R01324, EC 4.2.1.3). Catalysed by aconitate hydratase: acnA.
3. Isocitrate => 2-Oxoglutarate. Isocitrate + NADP+ <=> Oxalosuccinate + NADPH + H+ (R01899, EC 1.1.1.42). Catalysed by isocitrate dehydrogenase: icd (Jiend_37210). Then: Oxalosuccinate <=> 2-Oxoglutarate + CO2 (R00268, EC 1.1.1.42). Catalysed by isocitrate dehydrogenase: icd. Alternatively: Isocitrate + NADP+ <=> 2-Oxoglutarate + CO2 + NADPH + H+ (R00267, EC 1.1.1.42). Catalysed by isocitrate dehydrogenase: icd.
4. 2-Oxoglutarate + Enzyme N6-(lipoyl)lysine => [Dihydrolipoyllysine-residue succinyltransferase] S-succinyldihydrolipoyllysine. 2-Oxoglutarate + Thiamin diphosphate <=> 3-Carboxy-1-hydroxypropyl-ThPP + CO2 (R00621, EC 1.2.4.2). Catalysed by multifunctional 2-oxoglutarate metabolism enzyme: kgd (Jiend_38860). Then: 3-Carboxy-1-hydroxypropyl-ThPP + Enzyme N6-(lipoyl)lysine <=> [Dihydrolipoyllysine-residue succinyltransferase] S-succinyldihydrolipoyllysine + Thiamin diphosphate (R03316, EC 1.2.4.2). Catalysed by multifunctional 2-oxoglutarate metabolism enzyme: kgd. Alternatively: 2-Oxoglutarate + Enzyme N6-(lipoyl)lysine <=> [Dihydrolipoyllysine-residue succinyltransferase] S-succinyldihydrolipoyllysine + CO2 (R01700, EC 1.2.4.2). Catalysed by multifunctional 2-oxoglutarate metabolism enzyme: kgd.
5. [Dihydrolipoyllysine-residue succinyltransferase] S-succinyldihydrolipoyllysine => Succinyl-CoA + Enzyme N6-(dihydrolipoyl)lysine. Succinyl-CoA + Enzyme N6-(dihydrolipoyl)lysine <=> CoA + [Dihydrolipoyllysine-residue succinyltransferase] S-succinyldihydrolipoyllysine (R02570, EC 2.3.1.61). Catalysed by multifunctional 2-oxoglutarate metabolism enzyme: kgd.
6. Enzyme N6-(dihydrolipoyl)lysine => Enzyme N6-(lipoyl)lysine. Enzyme N6-(dihydrolipoyl)lysine + NAD+ <=> Enzyme N6-(lipoyl)lysine + NADH + H+ (R07618, EC 1.8.1.4). Catalysed by dihydrolipoyl dehydrogenase: pdhD_2 (Jiend_44710).
* Alternative to steps 4-5: 2-Oxoglutarate <=> Succinyl-CoA. 2 Reduced ferredoxin + Succinyl-CoA + CO2 + 2 H+ <=> 2 Oxidized ferredoxin + 2-Oxoglutarate + CoA (R01197, EC 1.2.7.11, 1.2.7.3). Catalysed by 2-oxoglutarate/2-oxoacid ferredoxin oxidoreductase subunit alpha: Jiend_21880; 2-oxoglutarate/2-oxoacid ferredoxin oxidoreductase subunit beta: Jiend_21890.
7. Succinyl-CoA <=> Succinate. ATP + Succinate + CoA <=> ADP + Orthophosphate + Succinyl-CoA (R00405, EC 6.2.1.5). Catalysed by succinyl-CoA synthetase alpha subunit: Jiend_37100; succinyl-CoA synthetase beta subunit: sucC1 (Jiend_37090).
8. Succinate <=> Fumarate. Quinone + Succinate <=> Hydroquinone + Fumarate (R02164, EC 1.3.5.1). Catalysed by succinate dehydrogenase flavoprotein subunit: sdhA_1 (Jiend_08380), sdhA_2 (Jiend_37860); succinate dehydrogenase iron-sulfur subunit: sdhB (Jiend_08390), Jiend_37850; succinate dehydrogenase cytochrome b subunit: sdhC (Jiend_08370).
9. Fumarate <=> (S)-Malate. (S)-Malate <=> Fumarate + H2O (R01082, EC 4.2.1.2). Catalysed by fumarate hydratase, class I: Jiend_33220; fumarate hydratase, class II: fumC (Jiend_33240).
10. (S)-Malate <=> Oxaloacetate. (S)-Malate + NAD+ <=> Oxaloacetate + NADH + H+ (R00342, EC 1.1.1.37). Catalysed by malate dehydrogenase: Jiend_37180.

## Glyoxylate cycle (module M00012, complete in this genome)
1. Acetyl-CoA + Oxaloacetate <=> Citrate. Reaction R00351 (gltA, Jiend_23200), as in step 1 of module M00009.
2. Citrate => cis-Aconitate. Reaction R01325 (acnA), as in step 2 of module M00009.
3. cis-Aconitate => Isocitrate. Reaction R01900 (acnA), as in step 2 of module M00009.
4. Isocitrate => Glyoxylate. Isocitrate <=> Succinate + Glyoxylate (R00479, EC 4.1.3.1). Catalysed by isocitrate/methylisocitrate lyase: aceA (Jiend_56640).
5. Acetyl-CoA + Glyoxylate <=> (S)-Malate. (S)-Malate + CoA <=> Acetyl-CoA + H2O + Glyoxylate (R00472, EC 2.3.3.9). Catalysed by malate synthase: aceB (Jiend_56650).
6. (S)-Malate <=> Oxaloacetate. Reaction R00342 (Jiend_37180), as in step 10 of module M00009.

## Glycine cleavage system (module M00621, complete in this genome)
1. Glycine + Lipoylprotein <=> [Protein]-S8-aminomethyldihydrolipoyllysine + CO2 (R03425, EC 1.4.4.2). Catalysed by glycine cleavage system P protein (glycine dehydrogenase): gcvP (Jiend_60630).
2. [Protein]-S8-aminomethyldihydrolipoyllysine + Tetrahydrofolate <=> Dihydrolipoylprotein + 5,10-Methylenetetrahydrofolate + Ammonia (R04125, EC 2.1.2.10). Catalysed by glycine cleavage system T protein (aminomethyltransferase): gcvT (Jiend_44740).
3. Dihydrolipoylprotein => Lipoylprotein. Dihydrolipoylprotein + NAD+ <=> Lipoylprotein + NADH + H+ (R03815, EC 1.8.1.4). Catalysed by dihydrolipoyl dehydrogenase: pdhD_2.
4. From the substrate of step 2: Glycine + Tetrahydrofolate => Ammonia + 5,10-Methylenetetrahydrofolate. Glycine + Tetrahydrofolate + NAD+ <=> 5,10-Methylenetetrahydrofolate + Ammonia + CO2 + NADH + H+ (R01221, EC 1.4.1.27). Catalysed by glycine cleavage system P protein (glycine dehydrogenase): gcvP; dihydrolipoyl dehydrogenase: pdhD_2; glycine cleavage system T protein (aminomethyltransferase): gcvT; glycine cleavage system H protein: gcvH (Jiend_60720).

## Phosphate acetyltransferase-acetate kinase pathway, acetyl-CoA => acetate (module M00579, complete in this genome)
1. Acetyl-CoA <=> Acetyl phosphate. Acetyl-CoA + Orthophosphate <=> CoA + Acetyl phosphate (R00230, EC 2.3.1.8). Catalysed by phosphate acetyltransferase: Jiend_38820.
2. Acetyl phosphate <=> Acetate. ATP + Acetate <=> ADP + Acetyl phosphate (R00315, EC 2.7.2.1). Catalysed by acetate kinase: ackA (Jiend_38800).

## Glycolysis (Embden-Meyerhof pathway), glucose => pyruvate (module M00001, partly present)
1. alpha-D-Glucose => alpha-D-Glucose 6-phosphate. ATP + alpha-D-Glucose <=> ADP + alpha-D-Glucose 6-phosphate (R01786, EC 2.7.1.2). Catalysed by glucokinase: Jiend_14150, Jiend_33520, Jiend_45260. Alternatively: Polyphosphate + alpha-D-Glucose <=> Polyphosphate + alpha-D-Glucose 6-phosphate (R02189, EC 2.7.1.63). Catalysed by polyphosphate glucokinase: Jiend_34880.
2. alpha-D-Glucose 6-phosphate <=> D-Fructose 6-phosphate. Reaction R13199 (pgi_1, pgi_2, Jiend_18660), as in step 9 of module M00004.
3. D-Fructose 6-phosphate => D-Fructose 1,6-bisphosphate. ATP + D-Fructose 6-phosphate <=> ADP + D-Fructose 1,6-bisphosphate (R00756, EC 2.7.1.11). Catalysed by ATP-dependent phosphofructokinase / diphosphate-dependent phosphofructokinase: pfk (Jiend_45380).
4. D-Fructose 1,6-bisphosphate <=> Glycerone phosphate + D-Glyceraldehyde 3-phosphate (R01068, EC 4.1.2.13). Catalysed by fructose-bisphosphate aldolase, class II: fba3 (Jiend_10110), fba (Jiend_27000).
5. Glycerone phosphate <=> D-Glyceraldehyde 3-phosphate. Reaction R01015.
6. D-Glyceraldehyde 3-phosphate <=> 3-Phospho-D-glyceroyl phosphate. D-Glyceraldehyde 3-phosphate + Orthophosphate + NAD+ <=> 3-Phospho-D-glyceroyl phosphate + NADH + H+ (R01061, EC 1.2.1.12). Catalysed by glyceraldehyde 3-phosphate dehydrogenase (phosphorylating): gapA_1 (Jiend_14600), gapA_2 (Jiend_47380).
7. 3-Phospho-D-glyceroyl phosphate <=> 3-Phospho-D-glycerate. ATP + 3-Phospho-D-glycerate <=> ADP + 3-Phospho-D-glyceroyl phosphate (R01512, EC 2.7.2.3). Catalysed by phosphoglycerate kinase: pgk (Jiend_47390).
8. 3-Phospho-D-glycerate <=> 2-Phospho-D-glycerate. 2-Phospho-D-glycerate <=> 3-Phospho-D-glycerate (R01518, EC 5.4.2.11). Catalysed by 2,3-bisphosphoglycerate-dependent phosphoglycerate mutase: gpm (Jiend_34490).
9. 2-Phospho-D-glycerate <=> Phosphoenolpyruvate. 2-Phospho-D-glycerate <=> Phosphoenolpyruvate + H2O (R00658, EC 4.2.1.11). Catalysed by enolase 1/2/3: eno1 (Jiend_19640).
10. Phosphoenolpyruvate => Pyruvate. ATP + Pyruvate <=> ADP + Phosphoenolpyruvate (R00200, EC 2.7.1.40). Catalysed by pyruvate kinase: pyk (Jiend_46680).

## Reductive pentose phosphate cycle (Calvin cycle) (module M00165, partly present)
1. CO2 + D-Ribulose 1,5-bisphosphate => 3-Phospho-D-glycerate. Reaction R00024.
2. 3-Phospho-D-glycerate <=> 3-Phospho-D-glyceroyl phosphate. Reaction R01512 (pgk), as in step 7 of module M00001.
3. 3-Phospho-D-glyceroyl phosphate <=> D-Glyceraldehyde 3-phosphate. Reaction R01061 (gapA_1, gapA_2), as in step 6 of module M00001.
4. D-Glyceraldehyde 3-phosphate <=> Glycerone phosphate. Reaction R01015.
5. D-Glyceraldehyde 3-phosphate + Glycerone phosphate <=> D-Fructose 1,6-bisphosphate. Reaction R01068 (fba3, fba), as in step 4 of module M00001.
6. D-Fructose 1,6-bisphosphate => D-Fructose 6-phosphate. D-Fructose 1,6-bisphosphate + H2O <=> D-Fructose 6-phosphate + Orthophosphate (R00762, EC 3.1.3.11). Catalysed by fructose-1,6-bisphosphatase II: glpX (Jiend_19890).
7. D-Fructose 6-phosphate + D-Glyceraldehyde 3-phosphate <=> D-Erythrose 4-phosphate + D-Xylulose 5-phosphate. Reaction R01067 (Jiend_29830, Jiend_29840, Jiend_43010, Jiend_43020, tktA, tkt1A, tkt1B), as in step 8 of module M00004.
8. D-Erythrose 4-phosphate + Glycerone phosphate => Sedoheptulose 1,7-bisphosphate. Sedoheptulose 1,7-bisphosphate <=> Glycerone phosphate + D-Erythrose 4-phosphate (R01829, EC 4.1.2.13). Catalysed by fructose-bisphosphate aldolase, class II: fba3, fba.
9. From the product of step 7: D-Erythrose 4-phosphate + D-Fructose 6-phosphate <=> Sedoheptulose 7-phosphate + D-Glyceraldehyde 3-phosphate. Reaction R08575 (talA), as in step 7 of module M00004.
10. From the product of step 8: Sedoheptulose 1,7-bisphosphate => Sedoheptulose 7-phosphate. Reaction R01845.
11. Sedoheptulose 7-phosphate + D-Glyceraldehyde 3-phosphate <=> D-Ribose 5-phosphate + D-Xylulose 5-phosphate. Reaction R01641 (Jiend_29830, Jiend_29840, Jiend_43010, Jiend_43020, tktA, tkt1A, tkt1B), as in step 6 of module M00004.
12. D-Ribose 5-phosphate <=> D-Ribulose 5-phosphate. Reaction R01056 (Jiend_41130), as in step 5 of module M00004.
13. From the product of step 11: D-Xylulose 5-phosphate <=> D-Ribulose 5-phosphate. Reaction R01529 (rpe), as in step 4 of module M00004.
14. D-Ribulose 5-phosphate => D-Ribulose 1,5-bisphosphate. Reaction R01523.

## Reductive citrate cycle (Arnon-Buchanan cycle) (module M00173, partly present)
1. Acetyl-CoA <=> Pyruvate. 2 Reduced ferredoxin + Acetyl-CoA + CO2 + 2 H+ <=> 2 Oxidized ferredoxin + Pyruvate + CoA (R01196, EC 1.2.7.11). Catalysed by 2-oxoglutarate/2-oxoacid ferredoxin oxidoreductase subunit alpha: Jiend_21880; 2-oxoglutarate/2-oxoacid ferredoxin oxidoreductase subunit beta: Jiend_21890.
2. Pyruvate => Phosphoenolpyruvate. ATP + Pyruvate + Orthophosphate <=> AMP + Phosphoenolpyruvate + Diphosphate (R00206, EC 2.7.9.1). Catalysed by pyruvate, orthophosphate dikinase: Jiend_42600.
3. Phosphoenolpyruvate => Oxaloacetate. Orthophosphate + Oxaloacetate <=> H2O + Phosphoenolpyruvate + CO2 (R00345, EC 4.1.1.31). Catalysed by phosphoenolpyruvate carboxylase: ppc (Jiend_19750).
4. Oxaloacetate <=> (S)-Malate. Reaction R00342 (Jiend_37180), as in step 10 of module M00009.
5. (S)-Malate <=> Fumarate. Reaction R01082 (Jiend_33220, fumC), as in step 9 of module M00009.
6. Fumarate <=> Succinate. Reaction R02164 (sdhA_1, sdhA_2, sdhB, Jiend_37850, sdhC), as in step 8 of module M00009.
7. Succinate <=> Succinyl-CoA. Reaction R00405 (Jiend_37100, sucC1), as in step 7 of module M00009.
8. Succinyl-CoA <=> 2-Oxoglutarate. Reaction R01197 (Jiend_21880, Jiend_21890), as in the alternative to steps 4-5 of module M00009.
9. 2-Oxoglutarate <=> Isocitrate. Reaction R00267 (icd), as in step 3 of module M00009.
10. Isocitrate => cis-Aconitate. Reaction R01900 (acnA), as in step 2 of module M00009.
11. cis-Aconitate => Citrate. Reaction R01325 (acnA), as in step 2 of module M00009.
12. Citrate => (3S)-Citryl-CoA. Reaction R01322.
13. (3S)-Citryl-CoA => Oxaloacetate + Acetyl-CoA. Reaction R00354.

## Semi-phosphorylative Entner-Doudoroff pathway, gluconate => glycerate-3P (module M00308, partly present)
1. D-Gluconic acid => 2-Dehydro-3-deoxy-D-gluconate. Reaction R01538.
2. 2-Dehydro-3-deoxy-D-gluconate => 2-Dehydro-3-deoxy-6-phospho-D-gluconate. ATP + 2-Dehydro-3-deoxy-D-gluconate <=> ADP + 2-Dehydro-3-deoxy-6-phospho-D-gluconate (R01541, EC 2.7.1.45). Catalysed by 2-dehydro-3-deoxygluconokinase: Jiend_22530.
3. 2-Dehydro-3-deoxy-6-phospho-D-gluconate <=> D-Glyceraldehyde 3-phosphate + Pyruvate (R05605, EC 4.1.2.14). Catalysed by 2-dehydro-3-deoxyphosphogluconate aldolase / (4S)-4-hydroxy-2-oxoglutarate aldolase: Jiend_22520.
4. D-Glyceraldehyde 3-phosphate <=> 3-Phospho-D-glyceroyl phosphate. Reaction R01061 (gapA_1, gapA_2), as in step 6 of module M00001.
5. 3-Phospho-D-glyceroyl phosphate <=> 3-Phospho-D-glycerate. Reaction R01512 (pgk), as in step 7 of module M00001.

## Serine biosynthesis, glycerate-3P => serine (module M00020, partly present)
1. 3-Phospho-D-glycerate => 3-Phosphonooxypyruvate. 3-Phospho-D-glycerate + NAD+ <=> 3-Phosphonooxypyruvate + NADH + H+ (R01513, EC 1.1.1.95). Catalysed by D-3-phosphoglycerate dehydrogenase / 2-oxoglutarate reductase: Jiend_14500.
2. 3-Phosphonooxypyruvate => O-Phospho-L-serine. O-Phospho-L-serine + 2-Oxoglutarate <=> 3-Phosphonooxypyruvate + L-Glutamate (R04173, EC 2.6.1.52). Catalysed by phosphoserine aminotransferase: serC (Jiend_23210).
3. O-Phospho-L-serine => L-Serine. Reaction R00582.

## Further reactions
* Acetyl-CoA => Malonyl-CoA. ATP + Acetyl-CoA + HCO3- <=> ADP + Orthophosphate + Malonyl-CoA (R00742, EC 6.4.1.2). Catalysed by acetyl-CoA carboxylase, biotin carboxylase subunit: accC (Jiend_28030); acetyl-CoA carboxylase biotin carboxyl carrier protein: Jiend_38550; acetyl-CoA/propionyl-CoA/long-chain acyl-CoA carboxylase, biotin carboxylase, biotin carboxyl carrier protein: Jiend_20230.
* Propanoyl-CoA => (S)-Methylmalonyl-CoA. ATP + Propanoyl-CoA + HCO3- <=> ADP + Orthophosphate + (S)-Methylmalonyl-CoA (R01859, EC 6.4.1.3). Catalysed by acetyl-CoA/propionyl-CoA/long-chain acyl-CoA carboxylase, biotin carboxylase, biotin carboxyl carrier protein: Jiend_20230; propionyl-CoA/long-chain acyl-CoA carboxylase carboxyl transferase subunit: Jiend_20070.
* (S)-Methylmalonyl-CoA => (R)-Methylmalonyl-CoA. (R)-Methylmalonyl-CoA <=> (S)-Methylmalonyl-CoA (R02765, EC 5.1.99.1). Catalysed by methylmalonyl-CoA/ethylmalonyl-CoA epimerase: mce (Jiend_39880).
* (R)-Methylmalonyl-CoA <=> Succinyl-CoA (R00833, EC 5.4.99.2). Catalysed by methylmalonyl-CoA mutase, N-terminal domain: Jiend_20400.
* Acetoacetyl-CoA <=> Acetyl-CoA. 2 Acetyl-CoA <=> CoA + Acetoacetyl-CoA (R00238, EC 2.3.1.9). Catalysed by acetyl-CoA C-acetyltransferase: Jiend_19450, atoB (Jiend_26670), Jiend_39890.
* (2S)-Ethylmalonyl-CoA <=> (2R)-Ethylmalonyl-CoA (R09979, EC 5.1.99.1). Catalysed by methylmalonyl-CoA/ethylmalonyl-CoA epimerase: mce.
* Hydrogen peroxide => Oxygen. 2 Hydrogen peroxide <=> Oxygen + 2 H2O (R00009, EC 1.11.1.6). Catalysed by catalase: Jiend_56820.
* Glycine => L-Serine. 5,10-Methylenetetrahydrofolate + Glycine + H2O <=> Tetrahydrofolate + L-Serine (R00945, EC 2.1.2.1). Catalysed by glycine hydroxymethyltransferase: glyA (Jiend_01320).
* (S)-Malate <=> Pyruvate. (S)-Malate + NAD+ <=> Pyruvate + CO2 + NADH + H+ (R00214, EC 1.1.1.38). Catalysed by malate dehydrogenase (oxaloacetate-decarboxylating): sfcA (Jiend_12130), Jiend_38760.
* Acetate => Acetyl-CoA. ATP + Acetate + CoA <=> AMP + Diphosphate + Acetyl-CoA (R00235, EC 6.2.1.1). Catalysed by acetyl-CoA synthetase: acsA (Jiend_24390).
* 10-Formyltetrahydrofolate => 5,10-Methenyltetrahydrofolate. 5,10-Methenyltetrahydrofolate + H2O <=> 10-Formyltetrahydrofolate + H+ (R01655, EC 3.5.4.9). Catalysed by methylenetetrahydrofolate dehydrogenase (NADP+) / methenyltetrahydrofolate cyclohydrolase: folD (Jiend_37170).
* 5,10-Methenyltetrahydrofolate => 5,10-Methylenetetrahydrofolate. 5,10-Methylenetetrahydrofolate + NADP+ <=> 5,10-Methenyltetrahydrofolate + NADPH (R01220, EC 1.5.1.5). Catalysed by methylenetetrahydrofolate dehydrogenase (NADP+) / methenyltetrahydrofolate cyclohydrolase: folD.
* 5,10-Methylenetetrahydrofolate => 5-Methyltetrahydrofolate. 5-Methyltetrahydrofolate + NAD+ <=> 5,10-Methylenetetrahydrofolate + NADH + H+ (R07168, EC 1.5.1.54). Catalysed by methylenetetrahydrofolate reductase (NADH): Jiend_45530.
* Propanoyl-CoA => Propenoyl-CoA. Propanoyl-CoA + Oxygen <=> Propenoyl-CoA + Hydrogen peroxide (R12356, EC 1.3.3.6). Catalysed by acyl-CoA oxidase: Jiend_03700.
* 3-Oxopropanoate => Acetyl-CoA. 3-Oxopropanoate + CoA + NAD+ <=> Acetyl-CoA + CO2 + NADH + H+ (R00705, EC 1.2.1.18, 1.2.1.27). Catalysed by malonate-semialdehyde dehydrogenase (acetylating) / methylmalonate-semialdehyde dehydrogenase: mmsA_1 (Jiend_48680), mmsA_2 (Jiend_56940).
* 3-Oxopropanoate => Acetyl-CoA. 3-Oxopropanoate + CoA + NADP+ <=> Acetyl-CoA + CO2 + NADPH + H+ (R00706, EC 1.2.1.18). Catalysed by malonate-semialdehyde dehydrogenase (acetylating) / methylmalonate-semialdehyde dehydrogenase: mmsA_1, mmsA_2.
* O-Acetyl-L-serine + Hydrogen sulfide => L-Cysteine. O-Acetyl-L-serine + Hydrogen sulfide <=> L-Cysteine + Acetate (R00897, EC 2.5.1.47). Catalysed by cysteine synthase: Jiend_25100.
* D-Ribose 5-phosphate <=> 5-Phospho-alpha-D-ribose 1-diphosphate. ATP + D-Ribose 5-phosphate <=> AMP + 5-Phospho-alpha-D-ribose 1-diphosphate (R01049, EC 2.7.6.1). Catalysed by ribose-phosphate pyrophosphokinase: prsA (Jiend_20970).
* (Z)-But-2-ene-1,2,3-tricarboxylate <=> (2S,3R)-3-Hydroxybutane-1,2,3-tricarboxylate. (2S,3R)-3-Hydroxybutane-1,2,3-tricarboxylate <=> (Z)-But-2-ene-1,2,3-tricarboxylate + H2O (R04425, EC 4.2.1.99). Catalysed by aconitate hydratase A / 2-methylisocitrate dehydratase: acnA.
* Pyruvate => Acetyl-CoA. Pyruvate + CoA + NAD+ <=> Acetyl-CoA + CO2 + NADH + H+ (R00209, EC 1.2.1.104). Catalysed by pyruvate dehydrogenase E1 component: Jiend_14960, Jiend_43840; dihydrolipoyl dehydrogenase: pdhD_2; pyruvate dehydrogenase E2 component (dihydrolipoyllysine-residue acetyltransferase): Jiend_44700.
* Butanoyl-CoA => Crotonoyl-CoA. Butanoyl-CoA + FAD <=> FADH2 + Crotonoyl-CoA (R01175, EC 1.3.3.6). Catalysed by acyl-CoA oxidase: Jiend_03700.
* (S)-3-Hydroxybutanoyl-CoA <=> Acetoacetyl-CoA. (S)-3-Hydroxybutanoyl-CoA + NADP+ <=> Acetoacetyl-CoA + NADPH + H+ (R01976, EC 1.1.1.157). Catalysed by 3-hydroxybutyryl-CoA dehydrogenase: Jiend_26440, Jiend_39690, paaH (Jiend_39790).
* 2-Oxoglutarate => Succinyl-CoA. 2-Oxoglutarate + CoA + NAD+ <=> Succinyl-CoA + CO2 + NADH + H+ (R08549, EC 1.2.1.105). Catalysed by dihydrolipoyl dehydrogenase: pdhD_2; multifunctional 2-oxoglutarate metabolism enzyme: kgd.
* alpha-D-Glucose 6-phosphate <=> beta-D-Fructose 6-phosphate (R02740, EC 5.3.1.9). Catalysed by glucose-6-phosphate isomerase: pgi_1, pgi_2; glucose/mannose-6-phosphate isomerase: Jiend_18660.
* L-Serine => Ammonia + Pyruvate. L-Serine <=> Pyruvate + Ammonia (R00220, EC 4.3.1.19). Catalysed by threonine dehydratase: ilvA (Jiend_19290).
* Formate => CO2. Formate + NAD+ <=> H+ + CO2 + NADH (R00519, EC 1.17.1.9). Catalysed by formate dehydrogenase major subunit: Jiend_60910.
* D-Gluconic acid => 6-Phospho-D-gluconate. ATP + D-Gluconic acid <=> ADP + 6-Phospho-D-gluconate (R01737, EC 2.7.1.12). Catalysed by gluconokinase: Jiend_61440; gluconokinase: Jiend_49400.
* Links beta-D-Glucose and D-Glucono-1,5-lactone. beta-D-Glucose + NAD+ <=> D-Glucono-1,5-lactone + NADH + H+ (R01520, EC 1.1.1.47). Catalysed by glucose 1-dehydrogenase: ycdF (Jiend_60490).
* Links beta-D-Glucose and D-Glucono-1,5-lactone. beta-D-Glucose + NADP+ <=> D-Glucono-1,5-lactone + NADPH + H+ (R01521, EC 1.1.1.47). Catalysed by glucose 1-dehydrogenase: ycdF.

## Other genes on the map
* gdh (Jiend_35350): threonine dehydrogenase [K22969; EC 1.1.1.47]

## Modules complete in this genome
* Citrate cycle, first carbon oxidation, oxaloacetate => 2-oxoglutarate (M00010)
* Citrate cycle, second carbon oxidation, 2-oxoglutarate => oxaloacetate (M00011)
* Glyoxylate cycle (M00012)
* Pentose phosphate pathway (Pentose phosphate cycle) (M00004)
* PRPP biosynthesis, ribose-5P => PRPP (M00005)
* Pentose phosphate pathway, oxidative phase, glucose-6P => ribulose-5P (M00006)
* Pentose phosphate pathway, non-oxidative phase, fructose-6P => ribose-5P (M00007)
* Citrate cycle (TCA cycle, Krebs cycle) (M00009)
* Glycine cleavage system (M00621)
* Phosphate acetyltransferase-acetate kinase pathway, acetyl-CoA => acetate (M00579)
* CAM (Crassulacean acid metabolism), dark (M00168)
* Pyruvate oxidation, pyruvate => acetyl-CoA (M00307)
